De Novo Triacylglycerol Biosynthesis TG(20:3(5Z,8Z,11Z)/18:4(6Z,9Z,12Z,15Z)/24:1(15Z)) (SMP0172172)

Organism: Rattus norvegicus
Category: Metabolite Pathway / Metabolic
Propagated by homology from SMP0023326

Reactions among these elements:
1. Dihydroxyacetone phosphate + NADH => Glycerol 3-phosphate + NAD; catalysed by Glycerol-3-phosphate dehydrogenase [NAD(+)], cytoplasmic
2. Meadoyl-CoA + Glycerol 3-phosphate => Coenzyme A + LysoPA(20:3(5Z,8Z,11Z)/0:0); catalysed by Glycerol-3-phosphate acyltransferase (Gpat2)
3. LysoPA(20:3(5Z,8Z,11Z)/0:0) + Stearidonoyl-CoA => Coenzyme A + PA(20:3(5Z,8Z,11Z)/18:4(6Z,9Z,12Z,15Z)); catalysed by 1-Acyl-sn-glycerol-3-phosphate acyltransferase
4. PA(20:3(5Z,8Z,11Z)/18:4(6Z,9Z,12Z,15Z)) + Water => DG(20:3(5Z,8Z,11Z)/18:4(6Z,9Z,12Z,15Z)/0:0) + Phosphate; catalysed by Phosphatidate phosphatase
5. DG(20:3(5Z,8Z,11Z)/18:4(6Z,9Z,12Z,15Z)/0:0) + Nervonoyl-CoA => TG(20:3(5Z,8Z,11Z)/18:4(6Z,9Z,12Z,15Z)/24:1(15Z)) + Coenzyme A; catalysed by Diacylglycerol O-acyltransferase

Proteins:
Glycerol-3-phosphate dehydrogenase [NAD(+)], cytoplasmic (Gpd1, Q5I0F4)

Metabolites:
DG(20:3(5Z,8Z,11Z)/18:4(6Z,9Z,12Z,15Z)/0:0); Dihydroxyacetone phosphate; Glycerol 3-phosphate; LysoPA(20:3(5Z,8Z,11Z)/0:0); Meadoyl-CoA; NAD; NADH; Nervonoyl-CoA; PA(20:3(5Z,8Z,11Z)/18:4(6Z,9Z,12Z,15Z)); Stearidonoyl-CoA; TG(20:3(5Z,8Z,11Z)/18:4(6Z,9Z,12Z,15Z)/24:1(15Z))

Description:
A triglyceride (TG, triacylglycerol, TAG, or triacylglyceride) is an ester derived from glycerol and three fatty acids. Triglycerides are the main constituents of body fat in humans and other animals, as well as vegetable fat. They are also present in the blood to enable the bidirectional transference of adipose fat and blood glucose from the liver, and are a major component of human skin oils. (Wikipedia) De novo biosynthesis of triglycerides is also known as the phosphatidic acid pathway, and it is mainly associated with the liver and adipose tissue. All membrane-localized enzymes are coloured dark green in the image. First, dihydroxyacetone phosphate (or glycerone phosphate) from glycolysis is used by the cytosolic enzyme glycerol-3-phosphate dehydrogenase [NAD(+)] to synthesize sn-glycerol 3-phosphate. Second, the mitochondrial outer membrane enzyme glycerol-3-phosphate acyltransferase esterifies an acyl-group to the sn-1 position of sn-glycerol 3-phosphate to form 1-acyl-sn-glycerol 3-phosphate (lysophosphatidic acid or LPA). The next three steps are localized to the endoplasmic reticulum membrane. The enzyme 1-acyl-sn-glycerol-3-phosphate acyltransferase converts LPA into phosphatidic acid (1,2-diacyl-sn-glycerol 3-phosphate) by esterifying an acyl-group to the sn-2 position of the glycerol backbone. Next, magnesium-dependent phosphatidate phosphatase catalyzes the conversion of phosphatidic acid into diacylglycerol. Last, the enzyme diacylglycerol O-acyltransferase synthesizes triacylglycerol from diacylglycerol and a fatty acyl-CoA.

References:
PMID 15057822, PMID 22673903